EMBL GEMs Rhizobium leguminosarum OV483: Reactions with no subsystem
Organism: Rhizobium leguminosarum OV483
16 reactions and 15 genes.

1. L-alanine dehydrogenase (ALAD_syn), EC 1.4.1.1
   H+ + NADH + Ammonium + Pyruvate → L-Alanine + H2O + NAD+  (cytosol)
   Genes: WP_037065801.1

2. Biomass reaction (Growth)
   0.000215957 10-Formyltetrahydrofolate + 0.497466 L-Alanine + 0.000215957 S-Adenosyl-L-methionine + 0.286451 L-Arginine + 0.233442 L-Asparagine + 0.233442 L-Aspartate + 52.4155 ATP + 0.00504062 Calcium + 0.00504062 Chloride + 0.000557809 CoA + 9.68419e-05 Co2+ + 0.129292 CTP + 0.000686609 Cu2+ + 0.0886878 L-Cysteine + 0.0253397 DATP + 0.0261638 DCTP + 0.0261638 DGTP + 0.0253397 DTTP + 0.000215957 FAD + 0.00650293 Fe2+ + 0.00756142 Fe3+ + 0.254849 L-Glutamine + 0.254849 L-Glutamate + 0.59329 Glycine + 0.208303 GTP + 47.0666 H2O + 0.0917461 L-Histidine + 0.281354 L-Isoleucine + 0.189029 Potassium + 0.436303 L-Leucine + 0.332324 L-Lysine + 0.148832 L-Methionine + 0.00840103 Magnesium + 0.000215957 5,10-Methylenetetrahydrofolate + 0.000669178 Mn2+ + 9.68419e-05 Menaquinol 8 + 0.00177318 NAD+ + 0.000432883 NADP+ + 0.179414 L-Phenylalanine + 0.214074 L-Proline + 0.000215957 Pyridoxal 5'-phosphate + 0.000215957 Riboflavin + 0.208977 L-Serine + 0.004201 Sulfate + 0.000215957 5,6,7,8-Tetrahydrofolate + 0.000215957 Thiamine diphosphate + 0.245675 L-Threonine + 0.0550478 L-Tryptophan + 0.133541 L-Tyrosine + 0.0968419 Undecaprenyl-diphospho-N-acetylmuramoyl-(N-acetylglucosamine)-L-ala-D-glu-meso-2,6-diaminopimeloyl-D-ala-D-ala + 0.139553 UTP + 0.409798 L-Valine + 0.000330231 Zinc → 52.2462 ADP + 52.2462 H+ + 52.242 Phosphate + 0.749462 Diphosphate  (cytosol)

3. Alcohol dehydrogenase (propanol) (ALCD3), EC 1.1.1.202
   NAD+ + 1-Propanol ⇌ H+ + NADH + Propanal  (cytosol)
   Genes: WP_037064362.1 or WP_037065022.1

4. Arsenate reductase (thioredoxin) (ASR2), EC 1.20.4.4
   Arsenate + Reduced thioredoxin → Arsenite + H2O + Oxidized thioredoxin  (cytosol)
   Genes: WP_037058853.1

5. Glutaredoxin reductase (GRXR), EC 1.8.4.2
   Glutaredoxin (oxidized) + 2 Reduced glutathione → Glutaredoxin (reduced) + Oxidized glutathione  (cytosol)
   Genes: WP_037059360.1 or WP_037061325.1

6. SCYSSL (SCYSSL_1)
   2 Reduced glutathione + S-Sulfo-L-cysteine ⇌ L-Cysteine + Oxidized glutathione + H+ + Sulfite  (cytosol)

7. 3 hydroxyacyl CoA dehydrogenase  acetoacetyl CoA (HACD1_2)
   Acetoacetyl-CoA + H+ + NADH ⇌ NAD+ + S 3 Hydroxybutyryl CoA  (cytosol)
   Genes: WP_037059298.1

8. 3 hydroxyacyl CoA dehydratase  3 hydroxybutanoyl CoA (ECOAH1_2)
   S 3 Hydroxybutyryl CoA ⇌ Crotonoyl-CoA + H2O  (cytosol)

9. Acetohydroxy acid isomeroreductase (KARA1i), EC 1.1.1.86
   (S)-2-Acetolactate + H+ + NADPH → (R)-2,3-Dihydroxy-3-methylbutanoate + NADP+  (cytosol)
   Genes: WP_037066175.1

10. 3-ketoacyl-CoA thiolase (KAT2), EC 2.3.1.9
   3-Oxohexanoyl-CoA + CoA → Acetyl-CoA + Butanoyl-CoA  (cytosol)
   Genes: WP_037065970.1

11. Hydroxymethylglutaryl CoA synthase (ir) (HMGCOASi), EC 2.3.3.10
   Acetoacetyl-CoA + Acetyl-CoA + H2O → CoA + H+ + Hydroxymethylglutaryl CoA  (cytosol)

12. Phosphoglycerate kinase (PGK_1)
   3-Phospho-D-glyceroyl phosphate + ADP ⇌ 3-Phospho-D-glycerate + ATP  (cytosol)
   Genes: WP_037069301.1

13. Phosphoglycerate mutase (PGM_1), EC 5.4.2.12
   3-Phospho-D-glycerate ⇌ D-Glycerate 2-phosphate  (cytosol)
   Genes: WP_037059843.1 or WP_037061043.1

14. Phosphonate hydrogenase (periplasm) (PPTHpp)
   H2O + Phosphonate → H2 + Phosphate  (periplasm)
   Genes: WP_037061310.1

15. Succinyldiaminopimelate transaminase (SDPTAi), EC 2.6.1.17
   L-Glutamate + N-Succinyl-2-L-amino-6-oxoheptanedioate → 2-Oxoglutarate + N-Succinyl-LL-2,6-diaminoheptanedioate  (cytosol)
   Genes: WP_037060702.1

16. Xylose isomerase (XYLI2i), EC 5.3.1.5
   D-Fructose → D-Glucose  (cytosol)
   Genes: WP_037069736.1